# Metabolic pathways - Leptogranulimonas caecicola (part 3 of 3)
KEGG pathway lcal01100
Organism: Leptogranulimonas caecicola (Prokaryotes > Bacteria > Actinomycetota > Leptogranulimonas)
Projected from a reference pathway through KEGG orthologs, so not all of it need apply to this organism.

[Further reactions]
  L-Methionine <=> Methanethiol. O-Acetyl-L-homoserine + Methanethiol <=> L-Methionine + Acetate (R00651, EC 2.5.1.49). Catalysed by O-acetylhomoserine (thiol)-lyase: ATTO_01350, ATTO_11510.
  AMP <=> Adenine. AMP + Diphosphate <=> Adenine + 5-Phospho-alpha-D-ribose 1-diphosphate (R00190, EC 2.4.2.7). Catalysed by adenine phosphoribosyltransferase: apt (ATTO_08010).
  dATP <=> dADP. dATP + Pyruvate <=> dADP + Phosphoenolpyruvate (R01138, EC 2.7.1.40). Catalysed by pyruvate kinase: pyk.
  dADP <=> dAMP. ATP + dAMP <=> ADP + dADP (R01547, EC 2.7.4.3). Catalysed by adenylate kinase: adk.
  ATP <=> dATP. ATP + Formate <=> dATP + CO2 + H2O (R11634, EC 1.1.98.6). Catalysed by ribonucleoside-triphosphate reductase (formate): nrdD.
  1-(5'-Phosphoribosyl)-5-amino-4-imidazolecarboxamide <=> 5-Amino-4-imidazolecarboxyamide. 1-(5'-Phosphoribosyl)-5-amino-4-imidazolecarboxamide + Diphosphate <=> 5-Amino-4-imidazolecarboxyamide + 5-Phospho-alpha-D-ribose 1-diphosphate (R04378, EC 2.4.2.7). Catalysed by adenine phosphoribosyltransferase: apt.
  Hypoxanthine <=> Adenine. Adenine + H2O <=> Hypoxanthine + Ammonia (R01244, EC 3.5.4.2). Catalysed by adenine deaminase: adeC (ATTO_02840).
  IMP <=> Hypoxanthine. IMP + Diphosphate <=> Hypoxanthine + 5-Phospho-alpha-D-ribose 1-diphosphate (R01132, EC 2.4.2.8). Catalysed by hypoxanthine phosphoribosyltransferase: ATTO_01600.
  Dimethylallyl diphosphate <=> tRNA containing 6-isopentenyladenosine. Dimethylallyl diphosphate + tRNA adenine <=> Diphosphate + tRNA containing 6-isopentenyladenosine (R01122, EC 2.5.1.75). Catalysed by tRNA dimethylallyltransferase: miaA (ATTO_09380).
  2-Oxobutanoate <=> Propanoyl-CoA. 2-Oxobutanoate + CoA <=> Propanoyl-CoA + Formate (R06987, EC 2.3.1.54). Catalysed by formate C-acetyltransferase: pflB.
  D-Fructose <=> D-Fructose 6-phosphate. ATP + D-Fructose <=> ADP + D-Fructose 6-phosphate (R00760, EC 2.7.1.4). Catalysed by fructokinase: ATTO_11940.
  D-Fructose 1-phosphate <=> Glycerone phosphate. D-Fructose 1-phosphate <=> Glycerone phosphate + D-Glyceraldehyde (R02568, EC 4.1.2.13). Catalysed by fructose-bisphosphate aldolase, class II: ATTO_13640.
  D-Fructose 1-phosphate <=> D-Fructose 1,6-bisphosphate. ATP + D-Fructose 1-phosphate <=> ADP + D-Fructose 1,6-bisphosphate (R13203, EC 2.7.1.56). Catalysed by 1-phosphofructokinase: fruK (ATTO_09090).
  D-Mannose <=> D-Mannose 6-phosphate. Protein N(pi)-phospho-L-histidine + D-Mannose <=> Protein histidine + D-Mannose 6-phosphate (R02630, EC 2.7.1.191). Catalysed by mannose PTS system EIIAB component: manX (ATTO_11230); mannose PTS system EIIC component: ATTO_01520, ATTO_11220; mannose PTS system EIID component: ptnd (ATTO_11210).
  D-Fructose <=> D-Fructose 1-phosphate. Protein N(pi)-phospho-L-histidine + D-Fructose <=> Protein histidine + D-Fructose 1-phosphate (R03232, EC 2.7.1.202). Catalysed by fructose PTS system EIIA component: ATTO_11440; fructose PTS system EIIB component: ATTO_02480; fructose PTS system EIIBC or EIIC component: ATTO_02570, ATTO_04310.
  beta-D-Glucose <=> beta-D-Glucose 6-phosphate. ATP + beta-D-Glucose <=> ADP + beta-D-Glucose 6-phosphate (R01600, EC 2.7.1.2). Catalysed by glucokinase: ATTO_15110.
  alpha-D-Glucose 6-phosphate <=> alpha-D-Glucose. Protein N(pi)-phospho-L-histidine + D-Glucose <=> Protein histidine + alpha-D-Glucose 6-phosphate (R02738, EC 2.7.1.199). Catalysed by sugar PTS system EIIA component: ATTO_02230.
  CTP <=> CMP. CTP + H2O <=> CMP + Diphosphate (R00515, EC 3.6.1.-). Catalysed by nucleoside triphosphate pyrophosphatase: ATTO_10580.
  dCTP <=> dUTP. dCTP + H2O <=> dUTP + Ammonia (R02325, EC 3.5.4.13). Catalysed by dCTP deaminase: dcd (ATTO_06460).
  dUDP <=> dUMP. ATP + dUMP <=> ADP + dUDP (R02098, EC 2.7.4.9). Catalysed by dTMP kinase: tmk.
  dUTP <=> UTP. UTP + Formate <=> dUTP + CO2 + H2O (R11635, EC 1.1.98.6). Catalysed by ribonucleoside-triphosphate reductase (formate): nrdD.
  CTP <=> dCTP. CTP + Formate <=> dCTP + CO2 + H2O (R11636, EC 1.1.98.6). Catalysed by ribonucleoside-triphosphate reductase (formate): nrdD.
  alpha-D-Ribose 1-phosphate <=> D-Ribose 5-phosphate (R01057, EC 5.4.2.2). Catalysed by phosphoglucomutase: ATTO_06350.
  UMP <=> UTP. UTP + H2O <=> UMP + Diphosphate (R00662, EC 3.6.1.-). Catalysed by nucleoside triphosphate pyrophosphatase: ATTO_10580.
  UMP <=> Uracil. UMP + Diphosphate <=> Uracil + 5-Phospho-alpha-D-ribose 1-diphosphate (R00966, EC 2.4.2.9). Catalysed by uracil phosphoribosyltransferase: ATTO_01920; pyrimidine operon attenuation protein / uracil phosphoribosyltransferase: pyrR (ATTO_07790).
  Thiamin diphosphate <=> Thiamin triphosphate. Thiamin diphosphate + ADP <=> Thiamin triphosphate + AMP (R11319, EC 2.7.4.3). Catalysed by adenylate kinase: adk.
  UDP-N-acetylmuramoyl-L-alanyl-D-glutamyl-6-carboxy-L-lysyl-D-alanyl-D-alanine <=> Undecaprenyl-diphospho-N-acetylmuramoyl-L-alanyl-D-glutamyl-meso-2,6-diaminopimeloyl-D-alanyl-D-alanine. UDP-N-acetylmuramoyl-L-alanyl-D-glutamyl-6-carboxy-L-lysyl-D-alanyl-D-alanine + di-trans,poly-cis-Undecaprenyl phosphate <=> UMP + Undecaprenyl-diphospho-N-acetylmuramoyl-L-alanyl-D-glutamyl-meso-2,6-diaminopimeloyl-D-alanyl-D-alanine (R05630, EC 2.7.8.13). Catalysed by phospho-N-acetylmuramoyl-pentapeptide-transferase: mraY (ATTO_11030).
  alpha,alpha'-Trehalose 6-phosphate <=> D-Glucose. H2O + alpha,alpha'-Trehalose 6-phosphate <=> D-Glucose + D-Glucose 6-phosphate (R00837, EC 3.2.1.122). Catalysed by maltose-6'-phosphate glucosidase: malH (ATTO_02210).
  Cellulose <=> Cellodextrin. Cellulose + H2O <=> Cellulose + Cellodextrin (R11307, EC 3.2.1.4). Catalysed by endoglucanase: ATTO_11640.
  Cellodextrin <=> Cellobiose (R11308, EC 3.2.1.4). Catalysed by endoglucanase: ATTO_11640.
  D-Glucuronolactone <=> D-Glucarate. D-Glucuronolactone + NAD+ + 2 H2O <=> D-Glucarate + NADH + H+ (R02957, EC 1.2.1.3). Catalysed by aldehyde dehydrogenase (NAD+): ATTO_16330.
  L-Xylulose 1-phosphate <=> Glycolaldehyde. L-Xylulose 1-phosphate <=> Glycerone phosphate + Glycolaldehyde (R01785, EC 4.1.2.19). Catalysed by rhamnulose-1-phosphate aldolase: rhaD (ATTO_00490).
  Indole-3-acetaldehyde <=> Indole-3-acetate. Indole-3-acetaldehyde + NAD+ + H2O <=> Indole-3-acetate + NADH + H+ (R02678, EC 1.2.1.3). Catalysed by aldehyde dehydrogenase (NAD+): ATTO_16330.
  Nicotinate D-ribonucleotide <=> Nicotinate. Nicotinate D-ribonucleotide + Diphosphate + ADP + Orthophosphate <=> Nicotinate + 5-Phospho-alpha-D-ribose 1-diphosphate + ATP + H2O + H+ (R01724, EC 6.3.4.21). Catalysed by nicotinate phosphoribosyltransferase: ATTO_12130.
  NAD+ <=> Nicotinamide. NAD+ + Histone N6-acetyl-L-lysine + H2O <=> Nicotinamide + Histone-L-lysine + O-Acetyl-ADP-ribose + H+ (R10633, EC 2.3.1.286). Catalysed by NAD-dependent protein deacetylase/lipoamidase: cobB (ATTO_01810).
  NAD+ <=> Nicotinamide. NAD+ + Protein N6-acetyl-L-lysine + H2O <=> Nicotinamide + Protein lysine + O-Acetyl-ADP-ribose + H+ (R10634, EC 2.3.1.286). Catalysed by NAD-dependent protein deacetylase/lipoamidase: cobB.
  dGDP <=> dGTP. dGTP + Pyruvate <=> dGDP + Phosphoenolpyruvate (R01858, EC 2.7.1.40). Catalysed by pyruvate kinase: pyk.
  dGDP <=> dGMP. ATP + dGMP <=> ADP + dGDP (R02090, EC 2.7.4.8). Catalysed by guanylate kinase: gmk.
  Formyl-CoA <=> Oxalyl-CoA. Oxalyl-CoA <=> Formyl-CoA + CO2 (R01908, EC 4.1.1.8). Catalysed by oxalyl-CoA decarboxylase: oxcA (ATTO_15370).
  Formyl-CoA + Oxalate <=> Oxalyl-CoA + Formate. Formyl-CoA + Oxalate <=> Formate + Oxalyl-CoA (R07290, EC 2.8.3.16). Catalysed by formyl-CoA transferase: frc (ATTO_15390).
  L-Citrulline <=> L-Arginine. L-Arginine + H2O <=> L-Citrulline + Ammonia (R00552, EC 3.5.3.6). Catalysed by arginine deiminase: arcA_1 (ATTO_10540), arcA_3 (ATTO_13990).
  Pyridoxamine phosphate <=> Pyridoxamine. ATP + Pyridoxamine <=> ADP + Pyridoxamine phosphate (R02493, EC 2.7.1.35). Catalysed by pyridoxine kinase: ATTO_00340.
  2-Dehydro-3-deoxy-D-gluconate <=> (4S)-4,6-Dihydroxy-2,5-dioxohexanoate. 2-Dehydro-3-deoxy-D-gluconate + NAD+ <=> (4S)-4,6-Dihydroxy-2,5-dioxohexanoate + NADH + H+ (R01542, EC 1.1.1.127). Catalysed by 2-dehydro-3-deoxy-D-gluconate 5-dehydrogenase: ATTO_00850.
  O-Phospho-L-serine <=> L-Cysteine. O-Phospho-L-serine + Hydrogen sulfide <=> L-Cysteine + Orthophosphate (R07274, EC 2.5.1.47). Catalysed by cysteine synthase: ATTO_06330, cysK.
  dTTP <=> dTMP. dTTP + H2O <=> dTMP + Diphosphate (R11323, EC 3.6.1.-). Catalysed by nucleoside triphosphate pyrophosphatase: ATTO_10580.
  Starch <=> Dextrin. Starch <=> Dextrin + Maltose (R02112, EC 3.2.1.1). Catalysed by alpha-amylase: amyL (ATTO_13810).
  Maltodextrin <=> Maltose. Maltodextrin + H2O <=> Maltose (R11262, EC 3.2.1.1). Catalysed by alpha-amylase: amyL.
  Tetrahydrobiopterin <=> 7,8-Dihydrobiopterin. Tetrahydrobiopterin + NADP+ <=> 7,8-Dihydrobiopterin + NADPH + H+ (R11765, EC 1.5.1.3). Catalysed by dihydrofolate reductase: ATTO_11450.
  Reduced FMN <=> FMN. Reduced FMN + NADP+ <=> FMN + NADPH + H+ (R05706, EC 1.5.1.39). Catalysed by FMN reductase [NAD(P)H]: nfrA2.
  Propanoate <=> Propanoyl phosphate. ATP + Propanoate <=> ADP + Propanoyl phosphate (R01353, EC 2.7.2.1). Catalysed by acetate kinase: ATTO_10720.
  D-Tagatose 6-phosphate <=> D-Tagatose 1,6-bisphosphate. D-Tagatose 6-phosphate + ATP <=> D-Tagatose 1,6-bisphosphate + ADP (R03236, EC 2.7.1.11). Catalysed by ATP-dependent phosphofructokinase / diphosphate-dependent phosphofructokinase: pfp, pfkA3.
  D-Tagatose 1,6-bisphosphate <=> D-Glyceraldehyde 3-phosphate. D-Tagatose 1,6-bisphosphate <=> Glycerone phosphate + D-Glyceraldehyde 3-phosphate (R01069, EC 4.1.2.40). Catalysed by tagatose 1,6-diphosphate aldolase GatY/KbaY: ATTO_14990.
  Glycerone <=> Glycerol. Glycerol + NAD+ <=> Glycerone + NADH + H+ (R01034, EC 1.1.1.6). Catalysed by glycerol dehydrogenase: gldA_1 (ATTO_08030), gldA_2 (ATTO_14560).
  Agmatine <=> N-Carbamoylputrescine. Agmatine + H2O <=> N-Carbamoylputrescine + Ammonia (R01416, EC 3.5.3.12). Catalysed by agmatine deiminase: aguA (ATTO_00570).
  4-Aminobutyraldehyde <=> 4-Aminobutanoate. 4-Aminobutyraldehyde + NADP+ + H2O <=> 4-Aminobutanoate + NADPH + H+ (R01986, EC 1.2.1.3). Catalysed by aldehyde dehydrogenase (NAD+): ATTO_16330.
  4-Aminobutyraldehyde <=> 4-Aminobutanoate. 4-Aminobutyraldehyde + NAD+ + H2O <=> 4-Aminobutanoate + NADH + H+ (R02549, EC 1.2.1.3). Catalysed by aldehyde dehydrogenase (NAD+): ATTO_16330.
  3,4-Dihydroxymandelaldehyde <=> 3,4-Dihydroxyphenylethyleneglycol. 3,4-Dihydroxyphenylethyleneglycol + NAD+ <=> 3,4-Dihydroxymandelaldehyde + NADH + H+ (R04880, EC 1.1.1.1). Catalysed by acetaldehyde dehydrogenase / alcohol dehydrogenase: adhE1.
  Galactitol <=> Galactitol 1-phosphate. Galactitol + Protein N(pi)-phospho-L-histidine <=> Galactitol 1-phosphate + Protein histidine (R05570, EC 2.7.1.200). Catalysed by galactitol PTS system EIIB component: ATTO_00470, ATTO_08770; galactitol PTS system EIIC component: ATTO_00500.
  UDP-L-arabinose <=> UDP-L-arabinofuranose (R09009, EC 5.4.99.9). Catalysed by UDP-galactopyranose mutase: ATTO_10620.
  sn-Glycerol 3-phosphate <=> Glycerone phosphate. sn-Glycerol 3-phosphate + NAD+ <=> Glycerone phosphate + NADH + H+ (R00842, EC 1.1.1.94). Catalysed by glycerol-3-phosphate dehydrogenase (NAD(P)+): gpsA (ATTO_07080).
  sn-Glycerol 3-phosphate <=> Glycerone phosphate. sn-Glycerol 3-phosphate + NADP+ <=> Glycerone phosphate + NADPH + H+ (R00844, EC 1.1.1.94). Catalysed by glycerol-3-phosphate dehydrogenase (NAD(P)+): gpsA.
  sn-Glycerol 3-phosphate <=> Glycerol. ATP + Glycerol <=> ADP + sn-Glycerol 3-phosphate (R00847, EC 2.7.1.30). Catalysed by glycerol kinase: glpK (ATTO_05950).
  N-Acetyl-D-glucosamine 6-phosphate <=> D-Glucosamine 6-phosphate. N-Acetyl-D-glucosamine 6-phosphate + H2O <=> D-Glucosamine 6-phosphate + Acetate (R02059, EC 3.5.1.25). Catalysed by N-acetylglucosamine-6-phosphate deacetylase: nagA-1 (ATTO_15060).
  N-Acetyl-D-glucosamine 6-phosphate <=> N-Acetyl-D-mannosamine 6-phosphate (R02087, EC 5.1.3.9). Catalysed by N-acylglucosamine-6-phosphate 2-epimerase: nanE (ATTO_08470).
  N-Acetyl-D-glucosamine 6-phosphate <=> N-Acetylmuramic acid 6-phosphate. (R)-Lactate + N-Acetyl-D-glucosamine 6-phosphate <=> N-Acetylmuramic acid 6-phosphate + H2O (R08555, EC 4.2.1.126). Catalysed by N-acetylmuramic acid 6-phosphate etherase: murQ (ATTO_05280).
  Ethylene glycol <=> Glycolaldehyde. Ethylene glycol + NAD+ <=> Glycolaldehyde + NADH + H+ (R01781, EC 1.1.1.77). Catalysed by lactaldehyde reductase: ATTO_12940.
  Taurocholate <=> Cholic acid. Taurocholate + H2O <=> Cholic acid + Taurine (R02797, EC 3.5.1.24). Catalysed by choloylglycine hydrolase: ATTO_06000.
  Glycocholate <=> Cholic acid. Glycocholate + H2O <=> Cholic acid + Glycine (R05835, EC 3.5.1.24). Catalysed by choloylglycine hydrolase: ATTO_06000.
  Phosphatidylglycerophosphate <=> Phosphatidylglycerol. Phosphatidylglycerophosphate + H2O <=> Phosphatidylglycerol + Orthophosphate (R02029, EC 3.1.3.27). Catalysed by phosphatidylglycerophosphatase: ATTO_11280.
  D-Glucose 6-phosphate <=> D-Glucose. ATP + D-Glucose <=> ADP + D-Glucose 6-phosphate (R00299, EC 2.7.1.2). Catalysed by glucokinase: ATTO_15110.
  D-Glucose 6-phosphate <=> D-Fructose 6-phosphate (R00771, EC 5.3.1.9). Catalysed by glucose-6-phosphate isomerase: pgi.
  Glutathione disulfide <=> Glutathione. Hydrogen peroxide + 2 Glutathione <=> Glutathione disulfide + 2 H2O (R00274, EC 1.11.1.9). Catalysed by glutathione peroxidase: ATTO_09620.
  Peptide <=> L-Proline. Peptide + H2O <=> L-Proline + Peptide (R00135, EC 3.4.11.5). Catalysed by proline iminopeptidase: ATTO_16350.
  4-Hydroxy-2-oxoglutarate <=> Glyoxylate. 4-Hydroxy-2-oxoglutarate <=> Pyruvate + Glyoxylate (R00470, EC 4.1.3.42). Catalysed by 2-dehydro-3-deoxyphosphogluconate aldolase / (4S)-4-hydroxy-2-oxoglutarate aldolase: ATTO_00830.
  L-Asparagine <=> L-Aspartate. L-Asparagine + H2O <=> L-Aspartate + Ammonia (R00485, EC 3.5.1.1). Catalysed by L-asparaginase: ATTO_08130.
  ITP <=> IMP. ITP + H2O <=> IMP + Diphosphate (R00720, EC 3.6.1.66). Catalysed by XTP/dITP diphosphohydrolase: ATTO_04380.
  Ethanol <=> Acetaldehyde. Ethanol + NAD+ <=> Acetaldehyde + NADH + H+ (R00754, EC 1.1.1.1). Catalysed by acetaldehyde dehydrogenase / alcohol dehydrogenase: adhE1.
  Maltose 6'-phosphate <=> D-Glucose 6-phosphate. H2O + Maltose 6'-phosphate <=> D-Glucose + D-Glucose 6-phosphate (R00838, EC 3.2.1.122). Catalysed by maltose-6'-phosphate glucosidase: malH.
  D-Ribose <=> D-Ribose 5-phosphate. ATP + D-Ribose <=> ADP + D-Ribose 5-phosphate (R01051, EC 2.7.1.15). Catalysed by ribokinase: rbsK (ATTO_15590).
  Butanal <=> Butanoyl-CoA. Butanal + CoA + NAD+ <=> Butanoyl-CoA + NADH + H+ (R01172, EC 1.2.1.10). Catalysed by acetaldehyde dehydrogenase / alcohol dehydrogenase: adhE1.
  O-Acetyl-L-homoserine <=> L-Homocysteine. O-Acetyl-L-homoserine + Hydrogen sulfide <=> L-Homocysteine + Acetate (R01287, EC 2.5.1.49). Catalysed by O-acetylhomoserine (thiol)-lyase: ATTO_01350, ATTO_11510.
  2-Dehydro-3-deoxy-D-xylonate <=> Pyruvate. 2-Dehydro-3-deoxy-D-xylonate <=> Pyruvate + Glycolaldehyde (R01782, EC 4.1.2.28). Catalysed by 2-dehydro-3-deoxy-D-pentonate aldolase: dapA (ATTO_12950).
  O-Acetyl-L-homoserine <=> L-Homoserine. Acetyl-CoA + L-Homoserine <=> CoA + O-Acetyl-L-homoserine (R01776, EC 2.3.1.31). Catalysed by homoserine O-succinyltransferase/O-acetyltransferase: metA.
  O-Acetyl-L-homoserine <=> L-Homocysteine. O-Acetyl-L-homoserine + Thiosulfate + Thioredoxin + H+ <=> L-Homocysteine + Sulfite + Thioredoxin disulfide + Acetate (R02026). Catalysed by O-acetylhomoserine (thiol)-lyase: ATTO_01350, ATTO_11510.
  Imidazole-4-acetaldehyde <=> Imidazole-4-acetate. Imidazole-4-acetaldehyde + NAD+ + H2O <=> Imidazole-4-acetate + NADH + H+ (R04065, EC 1.2.1.3). Catalysed by aldehyde dehydrogenase (NAD+): ATTO_16330.
  Propane-1,2-diol <=> (S)-Lactaldehyde. Propane-1,2-diol + NAD+ <=> (S)-Lactaldehyde + NADH + H+ (R02257, EC 1.1.1.77). Catalysed by lactaldehyde reductase: ATTO_12940.
  (S)-Lactaldehyde <=> Methylglyoxal. (S)-Lactaldehyde + NAD+ <=> Methylglyoxal + NADH + H+ (R10715, EC 1.1.1.6). Catalysed by glycerol dehydrogenase: gldA_1, gldA_2.
  Nicotinamide D-ribonucleotide <=> NAD+. ATP + Nicotinamide D-ribonucleotide <=> Diphosphate + NAD+ (R00137, EC 2.7.7.18). Catalysed by nicotinate-nucleotide adenylyltransferase: ATTO_10170.
  Nicotinamide D-ribonucleotide <=> Nicotinate D-ribonucleotide. Nicotinamide D-ribonucleotide + H2O <=> Nicotinate D-ribonucleotide + Ammonia (R02322, EC 3.5.1.42). Catalysed by nicotinamide-nucleotide amidase: ATTO_09450.
  L-Rhamnulose 1-phosphate <=> Glycerone phosphate. L-Rhamnulose 1-phosphate <=> Glycerone phosphate + (S)-Lactaldehyde (R02263, EC 4.1.2.19). Catalysed by rhamnulose-1-phosphate aldolase: rhaD.
  beta-D-Fructose 6-phosphate <=> alpha-D-Glucose 6-phosphate. alpha-D-Glucose 6-phosphate <=> beta-D-Fructose 6-phosphate (R02740, EC 5.3.1.9). Catalysed by glucose-6-phosphate isomerase: pgi.
  2-Deoxy-D-ribose 5-phosphate <=> D-Glyceraldehyde 3-phosphate. 2-Deoxy-D-ribose 5-phosphate <=> D-Glyceraldehyde 3-phosphate + Acetaldehyde (R01066, EC 4.1.2.4). Catalysed by deoxyribose-phosphate aldolase: deoC_1 (ATTO_00960), deoC_2 (ATTO_01550).
  2-Deoxy-D-ribose 5-phosphate <=> Deoxyribose. 2-Deoxy-D-ribose 5-phosphate + ADP <=> Deoxyribose + ATP (R02750, EC 2.7.1.15). Catalysed by ribokinase: rbsK.
  UDPMurNAc(oyl-L-Ala-D-gamma-Glu-L-Lys-D-Ala-D-Ala) <=> MurAc(oyl-L-Ala-D-gamma-Glu-L-Lys-D-Ala-D-Ala)-diphospho-undecaprenol. UDPMurNAc(oyl-L-Ala-D-gamma-Glu-L-Lys-D-Ala-D-Ala) + di-trans,poly-cis-Undecaprenyl phosphate <=> UMP + MurAc(oyl-L-Ala-D-gamma-Glu-L-Lys-D-Ala-D-Ala)-diphospho-undecaprenol (R05629, EC 2.7.8.13). Catalysed by phospho-N-acetylmuramoyl-pentapeptide-transferase: mraY.
  Undecaprenyl-diphospho-N-acetylmuramoyl-(N-acetylglucosamine)-L-alanyl-gamma-D-glutamyl-L-lysyl-D-alanyl-D-alanine <=> Undecaprenyl-diphospho-N-acetylmuramoyl-(N-acetylglucosamine)-L-alanyl-D-isoglutaminyl-L-lysyl-D-alanyl-D-alanine. ATP + Undecaprenyl-diphospho-N-acetylmuramoyl-(N-acetylglucosamine)-L-alanyl-gamma-D-glutamyl-L-lysyl-D-alanyl-D-alanine + Ammonia <=> ADP + Orthophosphate + Undecaprenyl-diphospho-N-acetylmuramoyl-(N-acetylglucosamine)-L-alanyl-D-isoglutaminyl-L-lysyl-D-alanyl-D-alanine (R05030, EC 6.3.5.13). Catalysed by lipid II isoglutaminyl synthase (glutamine-hydrolysing): ATTO_08250; lipid II isoglutaminyl synthase (glutamine-hydrolysing): ATTO_08260.
  XTP <=> Xanthosine 5'-phosphate. XTP + H2O <=> Xanthosine 5'-phosphate + Diphosphate (R02720, EC 3.6.1.66). Catalysed by XTP/dITP diphosphohydrolase: ATTO_04380.
  Pantetheine <=> Pantetheine 4'-phosphate. ATP + Pantetheine <=> ADP + Pantetheine 4'-phosphate (R02971, EC 2.7.1.33). Catalysed by type III pantothenate kinase: coaX.
  UDP-N-acetylmuramoyl-L-alanine <=> UDP-N-acetylmuramate. ATP + UDP-N-acetylmuramate + L-Alanine <=> ADP + Orthophosphate + UDP-N-acetylmuramoyl-L-alanine (R03193, EC 6.3.2.8). Catalysed by UDP-N-acetylmuramate--alanine ligase: murC (ATTO_10990).
  4-Trimethylammoniobutanal <=> 4-Trimethylammoniobutanoate. 4-Trimethylammoniobutanal + NAD+ + H2O <=> 4-Trimethylammoniobutanoate + NADH + H+ (R03283, EC 1.2.1.3). Catalysed by aldehyde dehydrogenase (NAD+): ATTO_16330.
  Carbamate <=> Carbamoyl phosphate. ATP + Carbamate <=> ADP + Carbamoyl phosphate (R01395, EC 2.7.2.2, 6.3.5.5). Catalysed by carbamate kinase: arcC-4_1, arcC-4_2; carbamoyl-phosphate synthase large subunit: ATTO_05770; carbamoyl-phosphate synthase small subunit: carA.
  D-Allose 6-phosphate <=> D-Allulose 6-phosphate (R09030, EC 5.3.1.6). Catalysed by ribose 5-phosphate isomerase B: ATTO_01910.
  D-Allulose 6-phosphate <=> D-Fructose 6-phosphate (R09031, EC 5.1.3.-). Catalysed by D-allulose-6-phosphate 3-epimerase: ATTO_02470.
  L-Selenocysteine <=> L-Alanine + Hydrogen selenide. L-Selenocysteine + Reduced acceptor <=> Hydrogen selenide + L-Alanine + Acceptor (R03599, EC 4.4.1.16). Catalysed by cysteine desulfurase / selenocysteine lyase: sufS (ATTO_13600).
  Glutaminyl-tRNA <=> L-Glutamyl-tRNA(Gln). Glutaminyl-tRNA + L-Glutamate + Orthophosphate + ADP <=> L-Glutamyl-tRNA(Gln) + L-Glutamine + ATP + H2O (R03905, EC 6.3.5.7). Catalysed by aspartyl-tRNA(Asn)/glutamyl-tRNA(Gln) amidotransferase subunit A: gatA (ATTO_13520); aspartyl-tRNA(Asn)/glutamyl-tRNA(Gln) amidotransferase subunit C: gatC (ATTO_13530).
  5-Hydroxyindoleacetaldehyde <=> 5-Hydroxyindoleacetate. 5-Hydroxyindoleacetaldehyde + NAD+ + H2O <=> 5-Hydroxyindoleacetate + H+ + NADH (R04903, EC 1.2.1.3). Catalysed by aldehyde dehydrogenase (NAD+): ATTO_16330.
  L-Selenocystathionine <=> Selenohomocysteine. L-Selenocystathionine + H2O <=> Selenohomocysteine + Ammonia + Pyruvate (R04941, EC 4.4.1.13). Catalysed by cysteine-S-conjugate beta-lyase: ATTO_07970.
  Selenohomocysteine <=> L-Selenomethionine. Selenohomocysteine + 5-Methyltetrahydropteroyltri-L-glutamate <=> L-Selenomethionine + Tetrahydropteroyltri-L-glutamate (R09365, EC 2.1.1.13). Catalysed by 5-methyltetrahydrofolate--homocysteine methyltransferase: metH.
  L-Selenomethionine <=> Selenomethionyl-tRNA(Met). ATP + L-Selenomethionine + tRNA(Met) <=> AMP + Diphosphate + Selenomethionyl-tRNA(Met) (R04773, EC 6.1.1.10). Catalysed by methionyl-tRNA synthetase: metG (ATTO_14400).
  trans-3-Chloroacrylic acid <=> trans-3-Chloroallyl aldehyde. trans-3-Chloroallyl aldehyde + H2O <=> trans-3-Chloroacrylic acid + 2 H+ (R05237, EC 1.2.1.3). Catalysed by aldehyde dehydrogenase (NAD+): ATTO_16330.
  trans-3-Chloroallyl aldehyde <=> trans-3-Chloro-2-propene-1-ol. trans-3-Chloro-2-propene-1-ol + NAD+ <=> trans-3-Chloroallyl aldehyde + NADH + H+ (R05233, EC 1.1.1.1). Catalysed by acetaldehyde dehydrogenase / alcohol dehydrogenase: adhE1.
  cis-3-Chloroacrylic acid <=> cis-3-Chloroallyl aldehyde. cis-3-Chloroallyl aldehyde + H2O <=> cis-3-Chloroacrylic acid + 2 H+ (R05238, EC 1.2.1.3). Catalysed by aldehyde dehydrogenase (NAD+): ATTO_16330.
  cis-3-Chloroallyl aldehyde <=> cis-3-Chloro-2-propene-1-ol. cis-3-Chloro-2-propene-1-ol + NAD+ <=> cis-3-Chloroallyl aldehyde + NADH + H+ (R05234, EC 1.1.1.1). Catalysed by acetaldehyde dehydrogenase / alcohol dehydrogenase: adhE1.
  Chloroacetic acid <=> Chloroacetaldehyde. Chloroacetaldehyde + NAD+ + H2O <=> Chloroacetic acid + NADH + H+ (R05286, EC 1.2.1.3). Catalysed by aldehyde dehydrogenase (NAD+): ATTO_16330.
  L-Allothreonine <=> Glycine. L-Allothreonine <=> Glycine + Acetaldehyde (R06171, EC 4.1.2.48). Catalysed by threonine aldolase: ATTO_14160.
  Propan-2-ol <=> Acetone. Acetone + NADPH + H+ <=> Propan-2-ol + NADP+ (R01550, EC 1.1.1.80). Catalysed by isopropanol dehydrogenase (NADP+): adh (ATTO_05480).
  Propane-1,2-diol <=> Hydroxyacetone. Propane-1,2-diol + NAD+ <=> Hydroxyacetone + NADH + H+ (R10717, EC 1.1.1.6). Catalysed by glycerol dehydrogenase: gldA_1, gldA_2.
  (S)-2-Aminobutanoate <=> 2-Oxobutanoate. (S)-2-Aminobutanoate + 2-Oxoglutarate <=> 2-Oxobutanoate + L-Glutamate (R10991, EC 2.6.1.42). Catalysed by branched-chain amino acid aminotransferase: ilvE.
  Acyl-[acyl-carrier protein] <=> Acyl phosphate. Acyl-[acyl-carrier protein] + Orthophosphate <=> Acyl phosphate + Acyl-carrier protein (R12240, EC 2.3.1.274). Catalysed by phosphate acyltransferase: plsX (ATTO_07410).
  beta-L-Fucopyranose <=> L-Fucono-1,5-lactone. beta-L-Fucopyranose + NADP+ <=> L-Fucono-1,5-lactone + NADPH + H+ (R13105, EC 1.1.1.435). Catalysed by L-fucose dehydrogenase: fabG (ATTO_12990).

[Other genes on the map]
  ATTO_01950: hypothetical protein [K02110]
  atpA (ATTO_01980): ATP synthase subunit alpha [K02111; EC 7.1.2.2, 7.2.2.1]
  atpD (ATTO_02000): ATP synthase subunit beta [K02112; EC 7.1.2.2, 7.2.2.1]
  fucU (ATTO_12960): fucose isomerase [K02431; EC 5.1.3.29]
  nagB (ATTO_04390): glucosamine-6-phosphate deaminase [K02564; EC 3.5.99.6]

[Modules complete in this genome]
  Cysteine biosynthesis, serine => cysteine (M00021)
  Citrate cycle, first carbon oxidation, oxaloacetate => 2-oxoglutarate (M00010)
  Glycolysis, core module involving three-carbon compounds (M00002)
  Gluconeogenesis, oxaloacetate => fructose-6P (M00003)
  PRPP biosynthesis, ribose-5P => PRPP (M00005)
  Glycolysis (Embden-Meyerhof pathway), glucose => pyruvate (M00001)
  Pentose phosphate pathway, non-oxidative phase, fructose-6P => ribose-5P (M00007)
  UDP-Glc biosynthesis, Glc => UDP-Glc (M00549)
  Phosphate acetyltransferase-acetate kinase pathway, acetyl-CoA => acetate (M00579)
  Leucine biosynthesis, 2-oxoisovalerate => 2-oxoisocaproate (M00432)
  Pyruvate oxidation, pyruvate => acetyl-CoA (M00307)
  Arginine biosynthesis, ornithine => arginine (M00844)
  dTDP-L-Rha biosynthesis, Glc-1P => dTDP-L-Rha (M00793)
  Glycogen biosynthesis, glucose-1P => glycogen/starch (M00854)
  UDP-GlcNAc biosynthesis, prokaryotes, Fru-6P => UDP-GlcNAc (M00909)
  UDP-Galf biosynthesis, UDP-Glc => UDP-Galf (M01004)
